Scerevisiae_iND750 (cnapy-org/metabolic-pathway-maps): Thiamine metabolism
Organism: an organism or community that the file does not name
9 reactions.
The model file names no subsystems; reactions are grouped by the subsystem or pathway that their identifiers have in BiGG, VMH, KEGG or MetaCyc, so a group may be only a fragment of its pathway.

1. thiamin phosphatase, extracellular, EC 3.1.3.2
   H2O + Thiamin monophosphate → Phosphate + Thiamin  (extraorganism)

2. thiazole phosphate synthesis (xylulose 5-phosphate), yeast-specific
   O-Acetyl-L-homoserine + L-Cysteine + Glycine + H+ + D-Xylulose 5-phosphate → 4-Aminobutanoate + 4-Methyl-5-(2-phosphoethyl)-thiazole + Acetate + CO2 + 3 H2O + Ammonium + Pyruvate  (cytosol)

3. thiazole phosphate synthesis (ribose 5-phosphate), yeast-specifc
   O-Acetyl-L-homoserine + L-Cysteine + Glycine + H+ + alpha-D-Ribose 5-phosphate → 4-Aminobutanoate + 4-Methyl-5-(2-phosphoethyl)-thiazole + Acetate + CO2 + 3 H2O + Ammonium + Pyruvate  (cytosol)

4. thiamin diphosphatase, extracellular, EC 3.1.3.2
   2 H2O + Thiamine diphosphate → H+ + 2 Phosphate + Thiamin  (extraorganism)

5. _4-amino-5-hydroxymethyl-2-methylpyrimidine synthetase
   5-amino-1-(5-phospho-D-ribosyl)imidazole + 2 H+ → 4-Amino-5-hydroxymethyl-2-methylpyrimidine + Glycolaldehyde + Phosphate  (cytosol)

6. thiamin phosphatase, EC 3.1.3.2
   H2O + Thiamin monophosphate → Phosphate + Thiamin  (cytosol)

7. thiaminase, EC 3.5.99.2
   H2O + Thiamin → 4-Amino-5-hydroxymethyl-2-methylpyrimidine + 4-Methyl-5-(2-hydroxyethyl)-thiazole + H+  (cytosol)

8. thiamine diphosphokinase, EC 2.7.6.2
   ATP + Thiamin → AMP + H+ + Thiamine diphosphate  (cytosol)

9. thiamine-diphosphate kinase, EC 2.7.4.15, 2.7.6.2
   ATP + Thiamine diphosphate → ADP + Thiamin triphosphate  (cytosol)